MethanothrixSoehngeniiGP6.mdl (vicru93/Community-scale-metabolic-modelling-in-AD): Thiamine metabolism
Organism: an organism or community that the file does not name
7 reactions and 12 genes.
The model file names no subsystems; reactions are grouped by the subsystem or pathway that their identifiers have in BiGG, VMH, KEGG or MetaCyc, so a group may be only a fragment of its pathway.

- ATP + Toxopyrimidine -> ADP + H+ + 4-Amino-5-phosphomethyl-2-methylpyrimidine in the cytosol. ATP:4-amino-5-hydroxymethyl-2-methylpyrimidine 5-phosphotransferase (EC 2.7.1.49), encoded by MethanothrixSoehngeniiGP6.CDS.776 and MethanothrixSoehngeniiGP6.CDS.776_mRNA.
- ATP + H+ + 4-Amino-5-phosphomethyl-2-methylpyrimidine -> ADP + 4-Amino-2-methyl-5-diphosphomethylpyrimidine in the cytosol. ATP:4-amino-2-methyl-5-phosphomethylpyrimidine phosphotransferase (EC 2.7.4.7), encoded by MethanothrixSoehngeniiGP6.CDS.776 and MethanothrixSoehngeniiGP6.CDS.776_mRNA.
- 4-Methyl-5--2-phosphoethyl-thiazole + 4-Amino-2-methyl-5-diphosphomethylpyrimidine -> PPi + Thiamine phosphate in the cytosol. 2-methyl-4-amino-5-hydroxymethylpyrimidine-diphosphate:4-methyl-5-(2-phosphoethyl)-thiazole 2-methyl-4-aminopyridine-5-methenyltransferase (EC 2.5.1.3), encoded by MethanothrixSoehngeniiGP6.CDS.3234 and MethanothrixSoehngeniiGP6.CDS.3234_mRNA.
- ATP + H+ + Thiamine phosphate -> ADP + TPP in the cytosol. ATP:thiamin-phosphate phosphotransferase (EC 2.7.4.16), encoded by MethanothrixSoehngeniiGP6.CDS.3061 and MethanothrixSoehngeniiGP6.CDS.3061_mRNA.
- 2 H+ + 4-Amino-2-methyl-5-diphosphomethylpyrimidine + 2-(2-Carboxy-4-methylthiazol-5-yl)ethyl phosphate -> CO2 + PPi + Thiamine phosphate in the cytosol. thiamine-phosphate diphosphorylase (EC 2.5.1.3), encoded by MethanothrixSoehngeniiGP6.CDS.3234 and MethanothrixSoehngeniiGP6.CDS.3234_mRNA.
- ATP + 4-Methyl-5--2-hydroxyethyl-thiazole -> ADP + H+ + 4-Methyl-5--2-phosphoethyl-thiazole in the cytosol. ATP:4-methyl-5-(2-hydroxyethyl)-thiazole 2-phosphotransferase (EC 2.7.1.50), encoded by MethanothrixSoehngeniiGP6.CDS.3235 and MethanothrixSoehngeniiGP6.CDS.3235_mRNA.
- S-Adenosyl-L-methionine + AIR -> Formate + L-Methionine + H+ + CO + 4-Amino-5-phosphomethyl-2-methylpyrimidine + 5'-Deoxyadenosine in the cytosol. thiC (gene name) (EC 4.1.99.17), encoded by MethanothrixSoehngeniiGP6.CDS.1128_mRNA and MethanothrixSoehngeniiGP6.CDS.1128 and MethanothrixSoehngeniiGP6.CDS.1547 and MethanothrixSoehngeniiGP6.CDS.1547_mRNA.